Beta-alanine metabolism in Acinetobacter baumannii IS 58
Subsystem of AGORA2 Acinetobacter baumannii IS 58, a genome-scale metabolic model of Acinetobacter baumannii IS 58, version 2.01. It holds 5 reactions and 10 genes.

- 4-Aminobutanal + Water + Nicotinamide adenine dinucleotide => 4-Aminobutanoate + 2 proton + Nicotinamide adenine dinucleotide - reduced in the cytosol. Aminobutyraldehyde Dehydrogenase (EC 1.2.1.-, 1.2.1.19, 1.2.1.3), encoded by (ACINIS58_RS19145 or ACINIS58_RS10900 or ACINIS58_RS18020 or ACINIS58_RS19340 or ACINIS58_RS17355 or ACINIS58_RS06960 or ACINIS58_RS21360) or ACINIS58_RS17985.
- 4-Aminobutanal + Water + Nicotinamide adenine dinucleotide phosphate <=> 4-Aminobutanoate + 2 proton + Nicotinamide adenine dinucleotide phosphate - reduced in the cytosol. 4-Aminobutyraldehyde:nad[c]+ oxidoreductase (EC 1.2.1.3), encoded by ACINIS58_RS18020 or ACINIS58_RS10900 or ACINIS58_RS19145 or ACINIS58_RS21360 or ACINIS58_RS06960 or ACINIS58_RS17355 or ACINIS58_RS19340.
- L-aspartate + proton => beta-alanine + Carbon dioxide in the cytosol. Aspartate 1-Decarboxylase (EC 4.1.1.11, 4.1.1.15), encoded by 903914.3.1644.peg.
- beta-alanine + Pyruvate <=> L-alanine + 3-oxopropanoate in the cytosol. B-alanine-pyruvate aminotransferase (EC 2.6.1.18), encoded by ACINIS58_RS11670.
- beta-Aminopropion aldehyde + Water + Nicotinamide adenine dinucleotide => beta-alanine + 2 proton + Nicotinamide adenine dinucleotide - reduced in the cytosol. Beta-Aminopropion Aldehyde:NAD+ Oxidoreductase, encoded by ACINIS58_RS19145 or ACINIS58_RS10900 or ACINIS58_RS18020 or ACINIS58_RS19340 or ACINIS58_RS17355 or ACINIS58_RS06960 or ACINIS58_RS21360.